Gut microbiome atlas model msp_0714c: Citrate cycle (TCA cycle)
Organism: Selenomonas bovis (metagenomic species pangenome msp_0714c)
6 reactions.
The model file names no subsystems; reactions are grouped by the subsystem or pathway that their identifiers have in BiGG, VMH, KEGG or MetaCyc, so a group may be only a fragment of its pathway.

1. (S)-malate:NAD+ oxidoreductase (rxn00248), EC 1.1.1.37
   NAD + L-Malate <=> NADH + Oxaloacetate + H+  (cytosol)

2. Pyruvate:carbon-dioxide ligase (ADP-forming) (rxn00250), EC 6.4.1.1
   ATP + Pyruvate + H2CO3 <=> ADP + Phosphate + Oxaloacetate + H+  (cytosol)

3. Succinate:CoA ligase (ADP-forming) (rxn00285), EC 6.2.1.4, 6.2.1.5
   ATP + CoA + Succinate <=> ADP + Phosphate + Succinyl-CoA  (cytosol)

4. (S)-Malate hydro-lyase (rxn00799), EC 4.2.1.2
   L-Malate <=> H2O + Fumarate  (cytosol)

5. Succinate:ubiquinone oxidoreductase (rxn06109), EC 1.3.5.1
   Succinate + Q <=> Fumarate + QH2  (cytosol)

6. 2-oxoglutarate:ferredoxin oxidoreductase (decarboxylating) (rxn14048), EC 1.2.7.3
   CoA + 2-Oxoglutarate + 2 Oxidizedferredoxin => CO2 + 2 H+ + Succinyl-CoA + 2 Reducedferredoxin  (cytosol)